# Cardiolipin Biosynthesis CL(i-15:0/i-15:0/i-19:0/i-24:0) (PW600095)

Organism: Bos taurus
Category: Metabolic
Propagated by homology from PW452199

## Summary
Cardiolipin (CL) is an important component of the inner mitochondrial membrane where it constitutes about 20% of the total lipid composition. It is essential for the optimal function of numerous enzymes that are involved in mitochondrial energy metabolism (Wikipedia). Cardiolipin biosynthesis occurs mainly in the mitochondria, but there also exists an alternative synthesis route for CDP-diacylglycerol that takes place in the endoplasmic reticulum. This second route may supplement this pathway. All membrane-localized enzymes are coloured dark green in the image. First, dihydroxyacetone phosphate (or glycerone phosphate) from glycolysis is used by the cytosolic enzyme glycerol-3-phosphate dehydrogenase [NAD(+)] to synthesize sn-glycerol 3-phosphate. Second, the mitochondrial outer membrane enzyme glycerol-3-phosphate acyltransferase esterifies an acyl-group to the sn-1 position of sn-glycerol 3-phosphate to form 1-acyl-sn-glycerol 3-phosphate (lysophosphatidic acid or LPA). Third, the enzyme 1-acyl-sn-glycerol-3-phosphate acyltransferase converts LPA into phosphatidic acid (PA or 1,2-diacyl-sn-glycerol 3-phosphate) by esterifying an acyl-group to the sn-2 position of the glycerol backbone. PA is then transferred to the inner mitochondrial membrane to continue cardiolipin synthesis. Fourth, magnesium-dependent phosphatidate cytidylyltransferase catalyzes the conversion of PA into CDP-diacylglycerol. Fifth, CDP-diacylglycerol--glycerol-3-phosphate 3-phosphatidyltransferase synthesizes phosphatidylglycerophosphate (PGP). Sixth, phosphatidylglycerophosphatase and protein-tyrosine phosphatase dephosphorylates PGP to form phosphatidylglycerol (PG). Last, cardiolipin synthase catalyzes the synthesis of cardiolipin by transferring a phosphatidyl group from a second CDP-diacylglycerol to PG. It requires a divalent metal cation cofactor.

## Reactions among these elements
1. Dihydroxyacetone phosphate + NADH => Glycerol 3-phosphate + NAD; catalysed by Glycerol-3-phosphate dehydrogenase [NAD(+)], cytoplasmic (GPD1)
2. Isopentadecanoyl-CoA + Glycerol 3-phosphate => Coenzyme A + LysoPA(i-15:0/0:0); catalysed by Glycerol-3-phosphate acyltransferase

## Proteins
Glycerol-3-phosphate dehydrogenase [NAD(+)], cytoplasmic (GPD1, Q5EA88); Glycerol-3-phosphate dehydrogenase [NAD(+)], cytoplasmic (GPD1, Q2HJE6); Phosphatidate cytidylyltransferase 2 (CDS2, A0JNC1); CDP-diacylglycerol--glycerol-3-phosphate 3-phosphatidyltransferase, mitochondrial (PGS1, Q2KJ28); Glycerol-3-phosphate acyltransferase; 1-Acyl-sn-glycerol-3-phosphate acyltransferase epsilon; Phosphatidylglycerophosphatase and protein-tyrosine phosphatase 1; Cardiolipin synthase

## Genes in the diagram
GPAM, AGPAT4, PTPMT1, CRLS1

## Metabolites
CDP-DG(i-15:0/i-15:0); CDP-DG(i-19:0/i-24:0); Coenzyme A; Cytidine monophosphate; Cytidine triphosphate; Dihydroxyacetone phosphate; Glycerol 3-phosphate; Hydrogen Ion; Isopentadecanoyl-CoA; LysoPA(i-15:0/0:0); NAD; NADH; PA(i-15:0/i-15:0); PG(16:0/16:0); Phosphate; Pyrophosphate; Water